Tyrosine metabolism in Listeria monocytogenes
Subsystem of Listeria_monocytogenes_SLCC_2378 (opencobra/cobratoolbox), a genome-scale metabolic model of Listeria monocytogenes. It holds 3 reactions and 3 genes.

1. prephenate dehydrogenase (PPND), EC 1.3.1.12
   NAD+ + Prephenate -> 3-(4-hydroxyphenyl)pyruvate + CO2 + NADH  (cytosol)
   Genes: 879088.6.peg.1949

2. Tyrosine Transaminase (TYRTA), EC 2.6.1.1, 2.6.1.5, 2.6.1.57
   2-Oxoglutarate + L-tyrosine <-> 3-(4-hydroxyphenyl)pyruvate + L-glutamate(1-)  (cytosol)
   Genes: 879088.3.peg.1950 or 879088.3.peg.2378

3. PrephenateNADP+ oxidoreductase(decarboxylating) (PPND2), EC 1.3.1.13
   NADP+ + Prephenate -> 3-(4-hydroxyphenyl)pyruvate + CO2 + NADPH  (cytosol)
   Genes: 879088.6.peg.1949